# C5-Branched dibasic acid metabolism - Paenibacillus polymyxa E681
KEGG pathway ppy00660
Organism: Paenibacillus polymyxa E681 (Prokaryotes > Bacteria > Bacilli > Paenibacillus)
Projected from a reference pathway through KEGG orthologs, so not all of it need apply to this organism.
Class: Metabolism > Carbohydrate metabolism

[Isoleucine biosynthesis, pyruvate => 2-oxobutanoate (module M00535, partly present)]
Step 1: Pyruvate => (R)-2-Methylmalate. Reaction R07399. No gene is listed for this step.
Step 2: (R)-2-Methylmalate <=> 2-Methylmaleate. (R)-2-Methylmalate <=> 2-Methylmaleate + H2O (R03896, EC 4.2.1.35). Catalysed by 3-isopropylmalate/(R)-2-methylmalate dehydratase large subunit: PPE_02658; 3-isopropylmalate/(R)-2-methylmalate dehydratase small subunit: PPE_02657.
Step 3: 2-Methylmaleate <=> D-erythro-3-Methylmalate. 2-Methylmaleate + H2O <=> D-erythro-3-Methylmalate (R03898, EC 4.2.1.35). Catalysed by 3-isopropylmalate/(R)-2-methylmalate dehydratase large subunit: PPE_02658; 3-isopropylmalate/(R)-2-methylmalate dehydratase small subunit: PPE_02657.
Step 4: D-erythro-3-Methylmalate <=> 2-Oxobutanoate. 2-Oxobutanoate + CO2 + NADH + H+ <=> D-erythro-3-Methylmalate + NAD+ (R00994, EC 1.1.1.85). Catalysed by 3-isopropylmalate dehydrogenase: PPE_01374.

[Further reactions]
Pyruvate => (S)-2-Acetolactate. (S)-2-Acetolactate + CO2 <=> 2 Pyruvate (R00226, EC 2.2.1.6). Catalysed by acetolactate synthase I/II/III large subunit: fusD (PPE_00080), PPE_01370, PPE_02046; acetolactate synthase I/III small subunit: PPE_01371.
(S)-2-Acetolactate => (R)-Acetoin. (S)-2-Acetolactate <=> (R)-Acetoin + CO2 (R02948, EC 4.1.1.5). Catalysed by acetolactate decarboxylase: PPE_02045.
Itaconate <=> Itaconyl-CoA. ATP + Itaconate + CoA <=> ADP + Orthophosphate + Itaconyl-CoA (R02404, EC 6.2.1.5). Catalysed by succinyl-CoA synthetase alpha subunit: PPE_01874; succinyl-CoA synthetase beta subunit: sucC (PPE_01873).

[Compounds on the reference map, across all species]
Pyruvate; Acetyl-CoA; L-Glutamate; 2-Oxoglutarate; Acetate; Glyoxylate; Propanoyl-CoA; 2-Oxobutanoate; cis-Aconitate; Itaconate; Itaconyl-CoA; 4-Methylene-L-glutamate; (R)-Acetoin; (3S)-Citramalyl-CoA; 4-Methylene-L-glutamine; Mesaconate; 2-Methylmaleate; trans-Aconitate; (R)-2-Methylmalate; (S)-2-Methylmalate; 2-Hydroxyglutarate; Propanoyl phosphate; L-threo-3-Methylaspartate; (S)-2-Acetolactate; L-erythro-3-Methylmalyl-CoA; 2-Methylfumaryl-CoA; L-threo-3-Methylmalate; Methyloxaloacetate; D-threo-3-Methylmalate; D-erythro-3-Methylmalate; Parapyruvate; 4-Hydroxy-4-methylglutamate; 4-Methylene-2-oxoglutarate; 4-Methyl-L-glutamate; 2-Hydroxyparaconate

[Related pathways]
Glycolysis / Gluconeogenesis; Citrate cycle (TCA cycle); Alanine, aspartate and glutamate metabolism; Valine, leucine and isoleucine biosynthesis; Pyruvate metabolism; Propanoate metabolism; Nicotinate and nicotinamide metabolism
